ecore (jotech/gapseq): NADH to cytochrome bo oxidase electron transfer II
Organism: an organism or community that the file does not name
3 reactions and 15 genes.
The model file names no subsystems; reactions are grouped by the subsystem or pathway that their identifiers have in BiGG, VMH, KEGG or MetaCyc, so a group may be only a fragment of its pathway.

- H+ + NADH + Q => NAD + QH2 in the cytosol. NADH:ubiquinone oxidoreductase (EC 1.6.5.9), encoded by (sp_P0AFC3_NUOA_ECOLI or sp_P0AFD6_NUOI_ECOLI) and sp_P0AFC7_NUOB_ECOLI and sp_P0AFD1_NUOE_ECOLI and sp_P0AFD4_NUOH_ECOLI and sp_P0AFE0_NUOJ_ECOLI and sp_P0AFE8_NUOM_ECOLI and sp_P31979_NUOF_ECOLI and sp_P33599_NUOCD_ECOLI and sp_P33602_NUOG_ECOLI and sp_P33607_NUOL_ECOLI.
- H+ + NADH + Ubiquinone-8 => NAD + Ubiquinol-8 in the cytosol. DPNH-coenzyme Q reductase (EC 1.6.5.9), encoded by (sp_P0AFC3_NUOA_ECOLI or sp_P0AFD6_NUOI_ECOLI) and sp_P0AFC7_NUOB_ECOLI and sp_P0AFD1_NUOE_ECOLI and sp_P0AFD4_NUOH_ECOLI and sp_P0AFE0_NUOJ_ECOLI and sp_P0AFE8_NUOM_ECOLI and sp_P31979_NUOF_ECOLI and sp_P33599_NUOCD_ECOLI and sp_P33602_NUOG_ECOLI and sp_P33607_NUOL_ECOLI.
- 5 H+ [cytosol] + O2 [cytosol] + 2 Ubiquinol-8 [cytosol] => 2 H2O [cytosol] + 5 H+ [extracellular space] + 2 Ubiquinone-8 [cytosol]. ubiquinol oxidase (H+-transporting) (EC 7.1.1.3), encoded by (sp_P0ABJ9_CYDA_ECOLI or sp_P26459_APPC_ECOLI) and (sp_P0ABK2_CYDB_ECOLI or sp_P26458_APPB_ECOLI).